Phosphatidylglycerophosphatase and protein-tyrosine phosphatase 1 (gene PTPMT1, UniProt Q8WUK0, HMDBP07398, locus 11p11.2); also called PTEN-like phosphatase, Phosphoinositide lipid phosphatase, Protein-tyrosine phosphatase mitochondrial 1 (part 14 of 79)

Organism: Homo sapiens

Pathways:
Cardiolipin Biosynthesis CL(22:5(4Z,7Z,10Z,13Z,16Z)/16:0/22:5(7Z,10Z,13Z,16Z,19Z)/18:0) (SMP29834); Cardiolipin Biosynthesis CL(22:5(4Z,7Z,10Z,13Z,16Z)/16:0/22:5(7Z,10Z,13Z,16Z,19Z)/18:1(11Z)) (SMP29835); Cardiolipin Biosynthesis CL(22:5(4Z,7Z,10Z,13Z,16Z)/16:0/22:5(7Z,10Z,13Z,16Z,19Z)/18:1(9Z)) (SMP29836); Cardiolipin Biosynthesis CL(22:5(4Z,7Z,10Z,13Z,16Z)/16:0/22:5(7Z,10Z,13Z,16Z,19Z)/18:2(9Z,12Z)) (SMP29837); Cardiolipin Biosynthesis CL(22:5(4Z,7Z,10Z,13Z,16Z)/16:0/22:5(7Z,10Z,13Z,16Z,19Z)/20:4(5Z,8Z,11Z,14Z)) (SMP29838); Cardiolipin Biosynthesis CL(22:5(4Z,7Z,10Z,13Z,16Z)/16:0/22:5(7Z,10Z,13Z,16Z,19Z)/22:5(4Z,7Z,10Z,13Z,16Z)) (SMP29839); Cardiolipin Biosynthesis CL(22:5(4Z,7Z,10Z,13Z,16Z)/16:0/22:5(7Z,10Z,13Z,16Z,19Z)/22:5(7Z,10Z,13Z,16Z,19Z)) (SMP29840); Cardiolipin Biosynthesis CL(22:5(4Z,7Z,10Z,13Z,16Z)/16:0/22:5(7Z,10Z,13Z,16Z,19Z)/22:6(4Z,7Z,10Z,13Z,16Z,19Z)) (SMP29841); Cardiolipin Biosynthesis CL(22:5(4Z,7Z,10Z,13Z,16Z)/16:0/22:6(4Z,7Z,10Z,13Z,16Z,19Z)/16:0) (SMP29842); Cardiolipin Biosynthesis CL(22:5(4Z,7Z,10Z,13Z,16Z)/16:0/22:6(4Z,7Z,10Z,13Z,16Z,19Z)/22:5(4Z,7Z,10Z,13Z,16Z)) (SMP29843); Cardiolipin Biosynthesis CL(22:5(4Z,7Z,10Z,13Z,16Z)/16:0/22:6(4Z,7Z,10Z,13Z,16Z,19Z)/22:5(7Z,10Z,13Z,16Z,19Z)) (SMP29844); Cardiolipin Biosynthesis CL(22:5(4Z,7Z,10Z,13Z,16Z)/16:0/22:6(4Z,7Z,10Z,13Z,16Z,19Z)/22:6(4Z,7Z,10Z,13Z,16Z,19Z)) (SMP29845); Cardiolipin Biosynthesis CL(22:5(4Z,7Z,10Z,13Z,16Z)/16:1(9Z)/22:5(4Z,7Z,10Z,13Z,16Z)/16:1(9Z)) (SMP29846); Cardiolipin Biosynthesis CL(22:5(4Z,7Z,10Z,13Z,16Z)/16:1(9Z)/22:5(4Z,7Z,10Z,13Z,16Z)/18:1(11Z)) (SMP29847); Cardiolipin Biosynthesis CL(22:5(4Z,7Z,10Z,13Z,16Z)/16:1(9Z)/22:5(4Z,7Z,10Z,13Z,16Z)/18:1(9Z)) (SMP29848); Cardiolipin Biosynthesis CL(22:5(4Z,7Z,10Z,13Z,16Z)/16:1(9Z)/22:5(4Z,7Z,10Z,13Z,16Z)/18:2(9Z,12Z)) (SMP29849); Cardiolipin Biosynthesis CL(22:5(4Z,7Z,10Z,13Z,16Z)/16:1(9Z)/22:5(4Z,7Z,10Z,13Z,16Z)/20:4(5Z,8Z,11Z,14Z)) (SMP29850); Cardiolipin Biosynthesis CL(22:5(4Z,7Z,10Z,13Z,16Z)/16:1(9Z)/22:5(4Z,7Z,10Z,13Z,16Z)/22:5(4Z,7Z,10Z,13Z,16Z)) (SMP29851); Cardiolipin Biosynthesis CL(22:5(4Z,7Z,10Z,13Z,16Z)/16:1(9Z)/22:5(4Z,7Z,10Z,13Z,16Z)/22:5(7Z,10Z,13Z,16Z,19Z)) (SMP29852); Cardiolipin Biosynthesis CL(22:5(4Z,7Z,10Z,13Z,16Z)/16:1(9Z)/22:5(4Z,7Z,10Z,13Z,16Z)/22:6(4Z,7Z,10Z,13Z,16Z,19Z)) (SMP29853); Cardiolipin Biosynthesis CL(22:5(4Z,7Z,10Z,13Z,16Z)/16:1(9Z)/22:5(7Z,10Z,13Z,16Z,19Z)/16:0) (SMP29854); Cardiolipin Biosynthesis CL(22:5(4Z,7Z,10Z,13Z,16Z)/16:1(9Z)/22:5(7Z,10Z,13Z,16Z,19Z)/16:1(9Z)) (SMP29855); Cardiolipin Biosynthesis CL(22:5(4Z,7Z,10Z,13Z,16Z)/16:1(9Z)/22:5(7Z,10Z,13Z,16Z,19Z)/18:0) (SMP29856); Cardiolipin Biosynthesis CL(22:5(4Z,7Z,10Z,13Z,16Z)/16:1(9Z)/22:5(7Z,10Z,13Z,16Z,19Z)/18:1(11Z)) (SMP29857); Cardiolipin Biosynthesis CL(22:5(4Z,7Z,10Z,13Z,16Z)/16:1(9Z)/22:5(7Z,10Z,13Z,16Z,19Z)/18:1(9Z)) (SMP29858); Cardiolipin Biosynthesis CL(22:5(4Z,7Z,10Z,13Z,16Z)/16:1(9Z)/22:5(7Z,10Z,13Z,16Z,19Z)/18:2(9Z,12Z)) (SMP29859); Cardiolipin Biosynthesis CL(22:5(4Z,7Z,10Z,13Z,16Z)/16:1(9Z)/22:5(7Z,10Z,13Z,16Z,19Z)/20:4(5Z,8Z,11Z,14Z)) (SMP29860); Cardiolipin Biosynthesis CL(22:5(4Z,7Z,10Z,13Z,16Z)/16:1(9Z)/22:5(7Z,10Z,13Z,16Z,19Z)/22:5(4Z,7Z,10Z,13Z,16Z)) (SMP29861); Cardiolipin Biosynthesis CL(22:5(4Z,7Z,10Z,13Z,16Z)/16:1(9Z)/22:5(7Z,10Z,13Z,16Z,19Z)/22:5(7Z,10Z,13Z,16Z,19Z)) (SMP29862); Cardiolipin Biosynthesis CL(22:5(4Z,7Z,10Z,13Z,16Z)/16:1(9Z)/22:5(7Z,10Z,13Z,16Z,19Z)/22:6(4Z,7Z,10Z,13Z,16Z,19Z)) (SMP29863); Cardiolipin Biosynthesis CL(22:5(4Z,7Z,10Z,13Z,16Z)/16:1(9Z)/22:6(4Z,7Z,10Z,13Z,16Z,19Z)/16:1(9Z)) (SMP29864); Cardiolipin Biosynthesis CL(22:5(4Z,7Z,10Z,13Z,16Z)/16:1(9Z)/22:6(4Z,7Z,10Z,13Z,16Z,19Z)/22:5(4Z,7Z,10Z,13Z,16Z)) (SMP29865); Cardiolipin Biosynthesis CL(22:5(4Z,7Z,10Z,13Z,16Z)/16:1(9Z)/22:6(4Z,7Z,10Z,13Z,16Z,19Z)/22:5(7Z,10Z,13Z,16Z,19Z)) (SMP29866); Cardiolipin Biosynthesis CL(22:5(4Z,7Z,10Z,13Z,16Z)/16:1(9Z)/22:6(4Z,7Z,10Z,13Z,16Z,19Z)/22:6(4Z,7Z,10Z,13Z,16Z,19Z)) (SMP29867); Cardiolipin Biosynthesis CL(22:5(4Z,7Z,10Z,13Z,16Z)/18:0/22:5(4Z,7Z,10Z,13Z,16Z)/16:1(9Z)) (SMP29868); Cardiolipin Biosynthesis CL(22:5(4Z,7Z,10Z,13Z,16Z)/18:0/22:5(4Z,7Z,10Z,13Z,16Z)/18:0) (SMP29869); Cardiolipin Biosynthesis CL(22:5(4Z,7Z,10Z,13Z,16Z)/18:0/22:5(4Z,7Z,10Z,13Z,16Z)/18:1(11Z)) (SMP29870); Cardiolipin Biosynthesis CL(22:5(4Z,7Z,10Z,13Z,16Z)/18:0/22:5(4Z,7Z,10Z,13Z,16Z)/18:1(9Z)) (SMP29871); Cardiolipin Biosynthesis CL(22:5(4Z,7Z,10Z,13Z,16Z)/18:0/22:5(4Z,7Z,10Z,13Z,16Z)/18:2(9Z,12Z)) (SMP29872); Cardiolipin Biosynthesis CL(22:5(4Z,7Z,10Z,13Z,16Z)/18:0/22:5(4Z,7Z,10Z,13Z,16Z)/20:4(5Z,8Z,11Z,14Z)) (SMP29873); Cardiolipin Biosynthesis CL(22:5(4Z,7Z,10Z,13Z,16Z)/18:0/22:5(4Z,7Z,10Z,13Z,16Z)/22:5(4Z,7Z,10Z,13Z,16Z)) (SMP29874); Cardiolipin Biosynthesis CL(22:5(4Z,7Z,10Z,13Z,16Z)/18:0/22:5(4Z,7Z,10Z,13Z,16Z)/22:5(7Z,10Z,13Z,16Z,19Z)) (SMP29875); Cardiolipin Biosynthesis CL(22:5(4Z,7Z,10Z,13Z,16Z)/18:0/22:5(4Z,7Z,10Z,13Z,16Z)/22:6(4Z,7Z,10Z,13Z,16Z,19Z)) (SMP29876); Cardiolipin Biosynthesis CL(22:5(4Z,7Z,10Z,13Z,16Z)/18:0/22:5(7Z,10Z,13Z,16Z,19Z)/16:0) (SMP29877); Cardiolipin Biosynthesis CL(22:5(4Z,7Z,10Z,13Z,16Z)/18:0/22:5(7Z,10Z,13Z,16Z,19Z)/16:1(9Z)) (SMP29878); Cardiolipin Biosynthesis CL(22:5(4Z,7Z,10Z,13Z,16Z)/18:0/22:5(7Z,10Z,13Z,16Z,19Z)/18:0) (SMP29879); Cardiolipin Biosynthesis CL(22:5(4Z,7Z,10Z,13Z,16Z)/18:0/22:5(7Z,10Z,13Z,16Z,19Z)/18:1(11Z)) (SMP29880); Cardiolipin Biosynthesis CL(22:5(4Z,7Z,10Z,13Z,16Z)/18:0/22:5(7Z,10Z,13Z,16Z,19Z)/18:1(9Z)) (SMP29881); Cardiolipin Biosynthesis CL(22:5(4Z,7Z,10Z,13Z,16Z)/18:0/22:5(7Z,10Z,13Z,16Z,19Z)/18:2(9Z,12Z)) (SMP29882); Cardiolipin Biosynthesis CL(22:5(4Z,7Z,10Z,13Z,16Z)/18:0/22:5(7Z,10Z,13Z,16Z,19Z)/20:4(5Z,8Z,11Z,14Z)) (SMP29883); Cardiolipin Biosynthesis CL(22:5(4Z,7Z,10Z,13Z,16Z)/18:0/22:5(7Z,10Z,13Z,16Z,19Z)/22:5(4Z,7Z,10Z,13Z,16Z)) (SMP29884); Cardiolipin Biosynthesis CL(22:5(4Z,7Z,10Z,13Z,16Z)/18:0/22:5(7Z,10Z,13Z,16Z,19Z)/22:5(7Z,10Z,13Z,16Z,19Z)) (SMP29885); Cardiolipin Biosynthesis CL(22:5(4Z,7Z,10Z,13Z,16Z)/18:0/22:5(7Z,10Z,13Z,16Z,19Z)/22:6(4Z,7Z,10Z,13Z,16Z,19Z)) (SMP29886); Cardiolipin Biosynthesis CL(22:5(4Z,7Z,10Z,13Z,16Z)/18:0/22:6(4Z,7Z,10Z,13Z,16Z,19Z)/18:0) (SMP29887); Cardiolipin Biosynthesis CL(22:5(4Z,7Z,10Z,13Z,16Z)/18:0/22:6(4Z,7Z,10Z,13Z,16Z,19Z)/22:5(4Z,7Z,10Z,13Z,16Z)) (SMP29888); Cardiolipin Biosynthesis CL(22:5(4Z,7Z,10Z,13Z,16Z)/18:0/22:6(4Z,7Z,10Z,13Z,16Z,19Z)/22:5(7Z,10Z,13Z,16Z,19Z)) (SMP29889); Cardiolipin Biosynthesis CL(22:5(4Z,7Z,10Z,13Z,16Z)/18:0/22:6(4Z,7Z,10Z,13Z,16Z,19Z)/22:6(4Z,7Z,10Z,13Z,16Z,19Z)) (SMP29890); Cardiolipin Biosynthesis CL(22:5(4Z,7Z,10Z,13Z,16Z)/18:1(11Z)/22:5(4Z,7Z,10Z,13Z,16Z)/18:1(11Z)) (SMP29891); Cardiolipin Biosynthesis CL(22:5(4Z,7Z,10Z,13Z,16Z)/18:1(11Z)/22:5(4Z,7Z,10Z,13Z,16Z)/18:1(9Z)) (SMP29892); Cardiolipin Biosynthesis CL(22:5(4Z,7Z,10Z,13Z,16Z)/18:1(11Z)/22:5(4Z,7Z,10Z,13Z,16Z)/18:2(9Z,12Z)) (SMP29893); Cardiolipin Biosynthesis CL(22:5(4Z,7Z,10Z,13Z,16Z)/18:1(11Z)/22:5(4Z,7Z,10Z,13Z,16Z)/20:4(5Z,8Z,11Z,14Z)) (SMP29894); Cardiolipin Biosynthesis CL(22:5(4Z,7Z,10Z,13Z,16Z)/18:1(11Z)/22:5(4Z,7Z,10Z,13Z,16Z)/22:5(4Z,7Z,10Z,13Z,16Z)) (SMP29895); Cardiolipin Biosynthesis CL(22:5(4Z,7Z,10Z,13Z,16Z)/18:1(11Z)/22:5(4Z,7Z,10Z,13Z,16Z)/22:5(7Z,10Z,13Z,16Z,19Z)) (SMP29896); Cardiolipin Biosynthesis CL(22:5(4Z,7Z,10Z,13Z,16Z)/18:1(11Z)/22:5(4Z,7Z,10Z,13Z,16Z)/22:6(4Z,7Z,10Z,13Z,16Z,19Z)) (SMP29897); Cardiolipin Biosynthesis CL(22:5(4Z,7Z,10Z,13Z,16Z)/18:1(11Z)/22:5(7Z,10Z,13Z,16Z,19Z)/16:0) (SMP29898); Cardiolipin Biosynthesis CL(22:5(4Z,7Z,10Z,13Z,16Z)/18:1(11Z)/22:5(7Z,10Z,13Z,16Z,19Z)/16:1(9Z)) (SMP29899); Cardiolipin Biosynthesis CL(22:5(4Z,7Z,10Z,13Z,16Z)/18:1(11Z)/22:5(7Z,10Z,13Z,16Z,19Z)/18:0) (SMP29900); Cardiolipin Biosynthesis CL(22:5(4Z,7Z,10Z,13Z,16Z)/18:1(11Z)/22:5(7Z,10Z,13Z,16Z,19Z)/18:1(11Z)) (SMP29901); Cardiolipin Biosynthesis CL(22:5(4Z,7Z,10Z,13Z,16Z)/18:1(11Z)/22:5(7Z,10Z,13Z,16Z,19Z)/18:1(9Z)) (SMP29902); Cardiolipin Biosynthesis CL(22:5(4Z,7Z,10Z,13Z,16Z)/18:1(11Z)/22:5(7Z,10Z,13Z,16Z,19Z)/18:2(9Z,12Z)) (SMP29903); Cardiolipin Biosynthesis CL(22:5(4Z,7Z,10Z,13Z,16Z)/18:1(11Z)/22:5(7Z,10Z,13Z,16Z,19Z)/20:4(5Z,8Z,11Z,14Z)) (SMP29904); Cardiolipin Biosynthesis CL(22:5(4Z,7Z,10Z,13Z,16Z)/18:1(11Z)/22:5(7Z,10Z,13Z,16Z,19Z)/22:5(4Z,7Z,10Z,13Z,16Z)) (SMP29905); Cardiolipin Biosynthesis CL(22:5(4Z,7Z,10Z,13Z,16Z)/18:1(11Z)/22:5(7Z,10Z,13Z,16Z,19Z)/22:5(7Z,10Z,13Z,16Z,19Z)) (SMP29906); Cardiolipin Biosynthesis CL(22:5(4Z,7Z,10Z,13Z,16Z)/18:1(11Z)/22:5(7Z,10Z,13Z,16Z,19Z)/22:6(4Z,7Z,10Z,13Z,16Z,19Z)) (SMP29907); Cardiolipin Biosynthesis CL(22:5(4Z,7Z,10Z,13Z,16Z)/18:1(11Z)/22:6(4Z,7Z,10Z,13Z,16Z,19Z)/18:1(11Z)) (SMP29908); Cardiolipin Biosynthesis CL(22:5(4Z,7Z,10Z,13Z,16Z)/18:1(11Z)/22:6(4Z,7Z,10Z,13Z,16Z,19Z)/18:1(9Z)) (SMP29909); Cardiolipin Biosynthesis CL(22:5(4Z,7Z,10Z,13Z,16Z)/18:1(11Z)/22:6(4Z,7Z,10Z,13Z,16Z,19Z)/22:5(4Z,7Z,10Z,13Z,16Z)) (SMP29910); Cardiolipin Biosynthesis CL(22:5(4Z,7Z,10Z,13Z,16Z)/18:1(11Z)/22:6(4Z,7Z,10Z,13Z,16Z,19Z)/22:5(7Z,10Z,13Z,16Z,19Z)) (SMP29911); Cardiolipin Biosynthesis CL(22:5(4Z,7Z,10Z,13Z,16Z)/18:1(11Z)/22:6(4Z,7Z,10Z,13Z,16Z,19Z)/22:6(4Z,7Z,10Z,13Z,16Z,19Z)) (SMP29912); Cardiolipin Biosynthesis CL(22:5(4Z,7Z,10Z,13Z,16Z)/18:1(9Z)/22:5(4Z,7Z,10Z,13Z,16Z)/18:1(9Z)) (SMP29913); Cardiolipin Biosynthesis CL(22:5(4Z,7Z,10Z,13Z,16Z)/18:1(9Z)/22:5(4Z,7Z,10Z,13Z,16Z)/18:2(9Z,12Z)) (SMP29914); Cardiolipin Biosynthesis CL(22:5(4Z,7Z,10Z,13Z,16Z)/18:1(9Z)/22:5(4Z,7Z,10Z,13Z,16Z)/20:4(5Z,8Z,11Z,14Z)) (SMP29915); Cardiolipin Biosynthesis CL(22:5(4Z,7Z,10Z,13Z,16Z)/18:1(9Z)/22:5(4Z,7Z,10Z,13Z,16Z)/22:5(4Z,7Z,10Z,13Z,16Z)) (SMP29916); Cardiolipin Biosynthesis CL(22:5(4Z,7Z,10Z,13Z,16Z)/18:1(9Z)/22:5(4Z,7Z,10Z,13Z,16Z)/22:5(7Z,10Z,13Z,16Z,19Z)) (SMP29917); Cardiolipin Biosynthesis CL(22:5(4Z,7Z,10Z,13Z,16Z)/18:1(9Z)/22:5(4Z,7Z,10Z,13Z,16Z)/22:6(4Z,7Z,10Z,13Z,16Z,19Z)) (SMP29918); Cardiolipin Biosynthesis CL(22:5(4Z,7Z,10Z,13Z,16Z)/18:1(9Z)/22:5(7Z,10Z,13Z,16Z,19Z)/16:0) (SMP29919); Cardiolipin Biosynthesis CL(22:5(4Z,7Z,10Z,13Z,16Z)/18:1(9Z)/22:5(7Z,10Z,13Z,16Z,19Z)/16:1(9Z)) (SMP29920); Cardiolipin Biosynthesis CL(22:5(4Z,7Z,10Z,13Z,16Z)/18:1(9Z)/22:5(7Z,10Z,13Z,16Z,19Z)/18:0) (SMP29921); Cardiolipin Biosynthesis CL(22:5(4Z,7Z,10Z,13Z,16Z)/18:1(9Z)/22:5(7Z,10Z,13Z,16Z,19Z)/18:1(11Z)) (SMP29922); Cardiolipin Biosynthesis CL(22:5(4Z,7Z,10Z,13Z,16Z)/18:1(9Z)/22:5(7Z,10Z,13Z,16Z,19Z)/18:1(9Z)) (SMP29923); Cardiolipin Biosynthesis CL(22:5(4Z,7Z,10Z,13Z,16Z)/18:1(9Z)/22:5(7Z,10Z,13Z,16Z,19Z)/18:2(9Z,12Z)) (SMP29924); Cardiolipin Biosynthesis CL(22:5(4Z,7Z,10Z,13Z,16Z)/18:1(9Z)/22:5(7Z,10Z,13Z,16Z,19Z)/20:4(5Z,8Z,11Z,14Z)) (SMP29925); Cardiolipin Biosynthesis CL(22:5(4Z,7Z,10Z,13Z,16Z)/18:1(9Z)/22:5(7Z,10Z,13Z,16Z,19Z)/22:5(4Z,7Z,10Z,13Z,16Z)) (SMP29926); Cardiolipin Biosynthesis CL(22:5(4Z,7Z,10Z,13Z,16Z)/18:1(9Z)/22:5(7Z,10Z,13Z,16Z,19Z)/22:5(7Z,10Z,13Z,16Z,19Z)) (SMP29927); Cardiolipin Biosynthesis CL(22:5(4Z,7Z,10Z,13Z,16Z)/18:1(9Z)/22:5(7Z,10Z,13Z,16Z,19Z)/22:6(4Z,7Z,10Z,13Z,16Z,19Z)) (SMP29928); Cardiolipin Biosynthesis CL(22:5(4Z,7Z,10Z,13Z,16Z)/18:1(9Z)/22:6(4Z,7Z,10Z,13Z,16Z,19Z)/18:1(11Z)) (SMP29929); Cardiolipin Biosynthesis CL(22:5(4Z,7Z,10Z,13Z,16Z)/18:1(9Z)/22:6(4Z,7Z,10Z,13Z,16Z,19Z)/18:1(9Z)) (SMP29930); Cardiolipin Biosynthesis CL(22:5(4Z,7Z,10Z,13Z,16Z)/18:1(9Z)/22:6(4Z,7Z,10Z,13Z,16Z,19Z)/22:5(4Z,7Z,10Z,13Z,16Z)) (SMP29931); Cardiolipin Biosynthesis CL(22:5(4Z,7Z,10Z,13Z,16Z)/18:1(9Z)/22:6(4Z,7Z,10Z,13Z,16Z,19Z)/22:5(7Z,10Z,13Z,16Z,19Z)) (SMP29932); Cardiolipin Biosynthesis CL(22:5(4Z,7Z,10Z,13Z,16Z)/18:1(9Z)/22:6(4Z,7Z,10Z,13Z,16Z,19Z)/22:6(4Z,7Z,10Z,13Z,16Z,19Z)) (SMP29933); Cardiolipin Biosynthesis CL(22:5(4Z,7Z,10Z,13Z,16Z)/18:2(9Z,12Z)/18:2(9Z,12Z)/18:1(11Z)) (SMP29934); Cardiolipin Biosynthesis CL(22:5(4Z,7Z,10Z,13Z,16Z)/18:2(9Z,12Z)/18:2(9Z,12Z)/18:1(9Z)) (SMP29935); Cardiolipin Biosynthesis CL(22:5(4Z,7Z,10Z,13Z,16Z)/18:2(9Z,12Z)/22:5(4Z,7Z,10Z,13Z,16Z)/18:2(9Z,12Z)) (SMP29936); Cardiolipin Biosynthesis CL(22:5(4Z,7Z,10Z,13Z,16Z)/18:2(9Z,12Z)/22:5(4Z,7Z,10Z,13Z,16Z)/20:4(5Z,8Z,11Z,14Z)) (SMP29937); Cardiolipin Biosynthesis CL(22:5(4Z,7Z,10Z,13Z,16Z)/18:2(9Z,12Z)/22:5(4Z,7Z,10Z,13Z,16Z)/22:5(4Z,7Z,10Z,13Z,16Z)) (SMP29938); Cardiolipin Biosynthesis CL(22:5(4Z,7Z,10Z,13Z,16Z)/18:2(9Z,12Z)/22:5(4Z,7Z,10Z,13Z,16Z)/22:5(7Z,10Z,13Z,16Z,19Z)) (SMP29939); Cardiolipin Biosynthesis CL(22:5(4Z,7Z,10Z,13Z,16Z)/18:2(9Z,12Z)/22:5(4Z,7Z,10Z,13Z,16Z)/22:6(4Z,7Z,10Z,13Z,16Z,19Z)) (SMP29940); Cardiolipin Biosynthesis CL(22:5(4Z,7Z,10Z,13Z,16Z)/18:2(9Z,12Z)/22:5(7Z,10Z,13Z,16Z,19Z)/16:0) (SMP29941); Cardiolipin Biosynthesis CL(22:5(4Z,7Z,10Z,13Z,16Z)/18:2(9Z,12Z)/22:5(7Z,10Z,13Z,16Z,19Z)/16:1(9Z)) (SMP29942); Cardiolipin Biosynthesis CL(22:5(4Z,7Z,10Z,13Z,16Z)/18:2(9Z,12Z)/22:5(7Z,10Z,13Z,16Z,19Z)/18:0) (SMP29943); Cardiolipin Biosynthesis CL(22:5(4Z,7Z,10Z,13Z,16Z)/18:2(9Z,12Z)/22:5(7Z,10Z,13Z,16Z,19Z)/18:1(11Z)) (SMP29944); Cardiolipin Biosynthesis CL(22:5(4Z,7Z,10Z,13Z,16Z)/18:2(9Z,12Z)/22:5(7Z,10Z,13Z,16Z,19Z)/18:1(9Z)) (SMP29945); Cardiolipin Biosynthesis CL(22:5(4Z,7Z,10Z,13Z,16Z)/18:2(9Z,12Z)/22:5(7Z,10Z,13Z,16Z,19Z)/18:2(9Z,12Z)) (SMP29946); Cardiolipin Biosynthesis CL(22:5(4Z,7Z,10Z,13Z,16Z)/18:2(9Z,12Z)/22:5(7Z,10Z,13Z,16Z,19Z)/20:4(5Z,8Z,11Z,14Z)) (SMP29947); Cardiolipin Biosynthesis CL(22:5(4Z,7Z,10Z,13Z,16Z)/18:2(9Z,12Z)/22:5(7Z,10Z,13Z,16Z,19Z)/22:5(4Z,7Z,10Z,13Z,16Z)) (SMP29948); Cardiolipin Biosynthesis CL(22:5(4Z,7Z,10Z,13Z,16Z)/18:2(9Z,12Z)/22:5(7Z,10Z,13Z,16Z,19Z)/22:5(7Z,10Z,13Z,16Z,19Z)) (SMP29949); Cardiolipin Biosynthesis CL(22:5(4Z,7Z,10Z,13Z,16Z)/18:2(9Z,12Z)/22:5(7Z,10Z,13Z,16Z,19Z)/22:6(4Z,7Z,10Z,13Z,16Z,19Z)) (SMP29950); Cardiolipin Biosynthesis CL(22:5(4Z,7Z,10Z,13Z,16Z)/18:2(9Z,12Z)/22:6(4Z,7Z,10Z,13Z,16Z,19Z)/18:2(9Z,12Z)) (SMP29951); Cardiolipin Biosynthesis CL(22:5(4Z,7Z,10Z,13Z,16Z)/18:2(9Z,12Z)/22:6(4Z,7Z,10Z,13Z,16Z,19Z)/22:5(4Z,7Z,10Z,13Z,16Z)) (SMP29952); Cardiolipin Biosynthesis CL(22:5(4Z,7Z,10Z,13Z,16Z)/18:2(9Z,12Z)/22:6(4Z,7Z,10Z,13Z,16Z,19Z)/22:5(7Z,10Z,13Z,16Z,19Z)) (SMP29953); Cardiolipin Biosynthesis CL(22:5(4Z,7Z,10Z,13Z,16Z)/18:2(9Z,12Z)/22:6(4Z,7Z,10Z,13Z,16Z,19Z)/22:6(4Z,7Z,10Z,13Z,16Z,19Z)) (SMP29954); Cardiolipin Biosynthesis CL(22:5(4Z,7Z,10Z,13Z,16Z)/20:4(5Z,8Z,11Z,14Z)/22:5(4Z,7Z,10Z,13Z,16Z)/20:4(5Z,8Z,11Z,14Z)) (SMP29955); Cardiolipin Biosynthesis CL(22:5(4Z,7Z,10Z,13Z,16Z)/20:4(5Z,8Z,11Z,14Z)/22:5(4Z,7Z,10Z,13Z,16Z)/22:5(4Z,7Z,10Z,13Z,16Z)) (SMP29956); Cardiolipin Biosynthesis CL(22:5(4Z,7Z,10Z,13Z,16Z)/20:4(5Z,8Z,11Z,14Z)/22:5(4Z,7Z,10Z,13Z,16Z)/22:5(7Z,10Z,13Z,16Z,19Z)) (SMP29957); Cardiolipin Biosynthesis CL(22:5(4Z,7Z,10Z,13Z,16Z)/20:4(5Z,8Z,11Z,14Z)/22:5(4Z,7Z,10Z,13Z,16Z)/22:6(4Z,7Z,10Z,13Z,16Z,19Z)) (SMP29958); Cardiolipin Biosynthesis CL(22:5(4Z,7Z,10Z,13Z,16Z)/20:4(5Z,8Z,11Z,14Z)/22:5(7Z,10Z,13Z,16Z,19Z)/16:0) (SMP29959); Cardiolipin Biosynthesis CL(22:5(4Z,7Z,10Z,13Z,16Z)/20:4(5Z,8Z,11Z,14Z)/22:5(7Z,10Z,13Z,16Z,19Z)/16:1(9Z)) (SMP29960); Cardiolipin Biosynthesis CL(22:5(4Z,7Z,10Z,13Z,16Z)/20:4(5Z,8Z,11Z,14Z)/22:5(7Z,10Z,13Z,16Z,19Z)/18:0) (SMP29961); Cardiolipin Biosynthesis CL(22:5(4Z,7Z,10Z,13Z,16Z)/20:4(5Z,8Z,11Z,14Z)/22:5(7Z,10Z,13Z,16Z,19Z)/18:1(11Z)) (SMP29962); Cardiolipin Biosynthesis CL(22:5(4Z,7Z,10Z,13Z,16Z)/20:4(5Z,8Z,11Z,14Z)/22:5(7Z,10Z,13Z,16Z,19Z)/18:1(9Z)) (SMP29963); Cardiolipin Biosynthesis CL(22:5(4Z,7Z,10Z,13Z,16Z)/20:4(5Z,8Z,11Z,14Z)/22:5(7Z,10Z,13Z,16Z,19Z)/18:2(9Z,12Z)) (SMP29964); Cardiolipin Biosynthesis CL(22:5(4Z,7Z,10Z,13Z,16Z)/20:4(5Z,8Z,11Z,14Z)/22:5(7Z,10Z,13Z,16Z,19Z)/20:4(5Z,8Z,11Z,14Z)) (SMP29965); Cardiolipin Biosynthesis CL(22:5(4Z,7Z,10Z,13Z,16Z)/20:4(5Z,8Z,11Z,14Z)/22:5(7Z,10Z,13Z,16Z,19Z)/22:5(4Z,7Z,10Z,13Z,16Z)) (SMP29966); Cardiolipin Biosynthesis CL(22:5(4Z,7Z,10Z,13Z,16Z)/20:4(5Z,8Z,11Z,14Z)/22:5(7Z,10Z,13Z,16Z,19Z)/22:5(7Z,10Z,13Z,16Z,19Z)) (SMP29967); Cardiolipin Biosynthesis CL(22:5(4Z,7Z,10Z,13Z,16Z)/20:4(5Z,8Z,11Z,14Z)/22:5(7Z,10Z,13Z,16Z,19Z)/22:6(4Z,7Z,10Z,13Z,16Z,19Z)) (SMP29968); Cardiolipin Biosynthesis CL(22:5(4Z,7Z,10Z,13Z,16Z)/20:4(5Z,8Z,11Z,14Z)/22:6(4Z,7Z,10Z,13Z,16Z,19Z)/20:4(5Z,8Z,11Z,14Z)) (SMP29969); Cardiolipin Biosynthesis CL(22:5(4Z,7Z,10Z,13Z,16Z)/20:4(5Z,8Z,11Z,14Z)/22:6(4Z,7Z,10Z,13Z,16Z,19Z)/22:5(4Z,7Z,10Z,13Z,16Z)) (SMP29970); Cardiolipin Biosynthesis CL(22:5(4Z,7Z,10Z,13Z,16Z)/20:4(5Z,8Z,11Z,14Z)/22:6(4Z,7Z,10Z,13Z,16Z,19Z)/22:5(7Z,10Z,13Z,16Z,19Z)) (SMP29971); Cardiolipin Biosynthesis CL(22:5(4Z,7Z,10Z,13Z,16Z)/20:4(5Z,8Z,11Z,14Z)/22:6(4Z,7Z,10Z,13Z,16Z,19Z)/22:6(4Z,7Z,10Z,13Z,16Z,19Z)) (SMP29972); Cardiolipin Biosynthesis CL(22:5(4Z,7Z,10Z,13Z,16Z)/22:5(4Z,7Z,10Z,13Z,16Z)/22:5(4Z,7Z,10Z,13Z,16Z)/22:5(4Z,7Z,10Z,13Z,16Z)) (SMP29973); Cardiolipin Biosynthesis CL(22:5(4Z,7Z,10Z,13Z,16Z)/22:5(4Z,7Z,10Z,13Z,16Z)/22:5(4Z,7Z,10Z,13Z,16Z)/22:5(7Z,10Z,13Z,16Z,19Z)) (SMP29974); Cardiolipin Biosynthesis CL(22:5(4Z,7Z,10Z,13Z,16Z)/22:5(4Z,7Z,10Z,13Z,16Z)/22:5(4Z,7Z,10Z,13Z,16Z)/22:6(4Z,7Z,10Z,13Z,16Z,19Z)) (SMP29975); Cardiolipin Biosynthesis CL(22:5(4Z,7Z,10Z,13Z,16Z)/22:5(4Z,7Z,10Z,13Z,16Z)/22:5(7Z,10Z,13Z,16Z,19Z)/16:0) (SMP29976); Cardiolipin Biosynthesis CL(22:5(4Z,7Z,10Z,13Z,16Z)/22:5(4Z,7Z,10Z,13Z,16Z)/22:5(7Z,10Z,13Z,16Z,19Z)/16:1(9Z)) (SMP29977); Cardiolipin Biosynthesis CL(22:5(4Z,7Z,10Z,13Z,16Z)/22:5(4Z,7Z,10Z,13Z,16Z)/22:5(7Z,10Z,13Z,16Z,19Z)/18:0) (SMP29979); Cardiolipin Biosynthesis CL(22:5(4Z,7Z,10Z,13Z,16Z)/22:5(4Z,7Z,10Z,13Z,16Z)/22:5(7Z,10Z,13Z,16Z,19Z)/18:1(11Z)) (SMP29980); Cardiolipin Biosynthesis CL(22:5(4Z,7Z,10Z,13Z,16Z)/22:5(4Z,7Z,10Z,13Z,16Z)/22:5(7Z,10Z,13Z,16Z,19Z)/18:1(9Z)) (SMP29981); Cardiolipin Biosynthesis CL(22:5(4Z,7Z,10Z,13Z,16Z)/22:5(4Z,7Z,10Z,13Z,16Z)/22:5(7Z,10Z,13Z,16Z,19Z)/18:2(9Z,12Z)) (SMP29982); Cardiolipin Biosynthesis CL(22:5(4Z,7Z,10Z,13Z,16Z)/22:5(4Z,7Z,10Z,13Z,16Z)/22:5(7Z,10Z,13Z,16Z,19Z)/20:4(5Z,8Z,11Z,14Z)) (SMP29983); Cardiolipin Biosynthesis CL(22:5(4Z,7Z,10Z,13Z,16Z)/22:5(4Z,7Z,10Z,13Z,16Z)/22:5(7Z,10Z,13Z,16Z,19Z)/22:5(4Z,7Z,10Z,13Z,16Z)) (SMP29984); Cardiolipin Biosynthesis CL(22:5(4Z,7Z,10Z,13Z,16Z)/22:5(4Z,7Z,10Z,13Z,16Z)/22:5(7Z,10Z,13Z,16Z,19Z)/22:5(7Z,10Z,13Z,16Z,19Z)) (SMP29985); Cardiolipin Biosynthesis CL(22:5(4Z,7Z,10Z,13Z,16Z)/22:5(4Z,7Z,10Z,13Z,16Z)/22:5(7Z,10Z,13Z,16Z,19Z)/22:6(4Z,7Z,10Z,13Z,16Z,19Z)) (SMP29986); Cardiolipin Biosynthesis CL(22:5(4Z,7Z,10Z,13Z,16Z)/22:5(4Z,7Z,10Z,13Z,16Z)/22:6(4Z,7Z,10Z,13Z,16Z,19Z)/16:0) (SMP29987); Cardiolipin Biosynthesis CL(22:5(4Z,7Z,10Z,13Z,16Z)/22:5(4Z,7Z,10Z,13Z,16Z)/22:6(4Z,7Z,10Z,13Z,16Z,19Z)/16:1(9Z)) (SMP29988); Cardiolipin Biosynthesis CL(22:5(4Z,7Z,10Z,13Z,16Z)/22:5(4Z,7Z,10Z,13Z,16Z)/22:6(4Z,7Z,10Z,13Z,16Z,19Z)/18:0) (SMP29989); Cardiolipin Biosynthesis CL(22:5(4Z,7Z,10Z,13Z,16Z)/22:5(4Z,7Z,10Z,13Z,16Z)/22:6(4Z,7Z,10Z,13Z,16Z,19Z)/18:1(11Z)) (SMP29990); Cardiolipin Biosynthesis CL(22:5(4Z,7Z,10Z,13Z,16Z)/22:5(4Z,7Z,10Z,13Z,16Z)/22:6(4Z,7Z,10Z,13Z,16Z,19Z)/18:1(9Z)) (SMP29991); Cardiolipin Biosynthesis CL(22:5(4Z,7Z,10Z,13Z,16Z)/22:5(4Z,7Z,10Z,13Z,16Z)/22:6(4Z,7Z,10Z,13Z,16Z,19Z)/18:2(9Z,12Z)) (SMP29992); Cardiolipin Biosynthesis CL(22:5(4Z,7Z,10Z,13Z,16Z)/22:5(4Z,7Z,10Z,13Z,16Z)/22:6(4Z,7Z,10Z,13Z,16Z,19Z)/20:4(5Z,8Z,11Z,14Z)) (SMP29993); Cardiolipin Biosynthesis CL(22:5(4Z,7Z,10Z,13Z,16Z)/22:5(4Z,7Z,10Z,13Z,16Z)/22:6(4Z,7Z,10Z,13Z,16Z,19Z)/22:5(4Z,7Z,10Z,13Z,16Z)) (SMP29994)